Benzoate degradation in Escherichia coli (strain 'clone D i14')
Subsystem of Path2Models BMID000000142665, a genome-scale metabolic model of Escherichia coli (strain 'clone D i14'). It holds 5 reactions and 8 genes.
The model assigns no subsystems; reactions are grouped by the KEGG pathway of their KEGG reaction, so a group may be only a fragment of its pathway. Arrows are two-way because the pipeline did not curate directions.

1. (S)-3-Hydroxybutanoyl-CoA hydro-lyase (MNXR1863_i), EC 4.2.1.-, 4.2.1.116, 4.2.1.17, 4.2.1.55
   H2O + crotonoyl-CoA(4-) <=> (S)-3-hydroxybutanoyl-CoA(4-)  (intracellular)
   Genes: i14_2683 or i14_4387

2. (S)-3-Hydroxybutanoyl-CoA:NADP+ oxidoreductase (MNXR5688_i), EC 1.1.1.157, 1.1.1.35
   H(+) + acetoacetyl-CoA(4-) + NADPH <=> (S)-3-hydroxybutanoyl-CoA(4-) + NADP(+)  (intracellular)
   Genes: i14_2276 or i14_2683 or i14_4387

3. Acetyl-CoA:acetyl-CoA C-acetyltransferase (MNXR341_i), EC 2.3.1.16, 2.3.1.9
   CoA + acetoacetyl-CoA(4-) <=> 2 acetyl-CoA(4-)  (intracellular)
   Genes: i14_2565 or i14_3160

4. Succinyl-CoA:acetyl-CoA C-acyltransferase (MNXR209_i), EC 2.3.1.-, 2.3.1.16, 2.3.1.174
   CoA + 3-oxoadipyl-CoA(5-) <=> acetyl-CoA(4-) + succinyl-CoA(5-)  (intracellular)
   Genes: i14_2684

5. acetaldehyde:NAD+ oxidoreductase (CoA-acetylating) (MNXR353_i), EC 1.2.1.10
   H(+) + NADH(2-) + acetyl-CoA(4-) <=> CoA + acetaldehyde + NAD(+)  (intracellular)
   Genes: i14_1537 or i14_2777

Genes: i14_2683, i14_4387, i14_2565, i14_3160, i14_2276, i14_2684, i14_1537, i14_2777